Cardiolipin Biosynthesis CL(10:0/a-13:0/14:0/i-22:0) (PW180875)

Organism: Homo sapiens
Category: Metabolic

Description:
Cardiolipin (CL) is an important component of the inner mitochondrial membrane where it constitutes about 20% of the total lipid composition. It is essential for the optimal function of numerous enzymes that are involved in mitochondrial energy metabolism (Wikipedia). Cardiolipin biosynthesis occurs mainly in the mitochondria, but there also exists an alternative synthesis route for CDP-diacylglycerol that takes place in the endoplasmic reticulum. This second route may supplement this pathway. All membrane-localized enzymes are coloured dark green in the image. First, dihydroxyacetone phosphate (or glycerone phosphate) from glycolysis is used by the cytosolic enzyme glycerol-3-phosphate dehydrogenase [NAD(+)] to synthesize sn-glycerol 3-phosphate. Second, the mitochondrial outer membrane enzyme glycerol-3-phosphate acyltransferase esterifies an acyl-group to the sn-1 position of sn-glycerol 3-phosphate to form 1-acyl-sn-glycerol 3-phosphate (lysophosphatidic acid or LPA). Third, the enzyme 1-acyl-sn-glycerol-3-phosphate acyltransferase converts LPA into phosphatidic acid (PA or 1,2-diacyl-sn-glycerol 3-phosphate) by esterifying an acyl-group to the sn-2 position of the glycerol backbone. PA is then transferred to the inner mitochondrial membrane to continue cardiolipin synthesis. Fourth, magnesium-dependent phosphatidate cytidylyltransferase catalyzes the conversion of PA into CDP-diacylglycerol. Fifth, CDP-diacylglycerol--glycerol-3-phosphate 3-phosphatidyltransferase synthesizes phosphatidylglycerophosphate (PGP). Sixth, phosphatidylglycerophosphatase and protein-tyrosine phosphatase dephosphorylates PGP to form phosphatidylglycerol (PG). Last, cardiolipin synthase catalyzes the synthesis of cardiolipin by transferring a phosphatidyl group from a second CDP-diacylglycerol to PG. It requires a divalent metal cation cofactor.

Proteins:
Glycerol-3-phosphate dehydrogenase [NAD(+)], cytoplasmic (GPD1, P21695); 1-Acyl-sn-glycerol-3-phosphate acyltransferase epsilon (AGPAT5, Q9NUQ2); Phosphatidate cytidylyltransferase 2 (CDS2, O95674); CDP-diacylglycerol--glycerol-3-phosphate 3-phosphatidyltransferase, mitochondrial (PGS1, Q32NB8); Phosphatidylglycerophosphatase and protein-tyrosine phosphatase 1 (PTPMT1, Q8WUK0); Cardiolipin synthase (CRLS1, Q9UJA2); Glycerol-3-phosphate acyltransferase

Genes in the diagram:
GPAM

Metabolites:
Anteisotridecanoyl-CoA; Coenzyme A; Cytidine monophosphate; Cytidine triphosphate; Decanoyl-CoA; Dihydroxyacetone phosphate; Glycerol 3-phosphate; Hydrogen Ion; LysoPA(10:0/0:0); NAD; NADH; PA(10:0/a-13:0); PG(16:0/16:0); Phosphate; Pyrophosphate; Water

Reactions among these elements:
1. Dihydroxyacetone phosphate + NADH => Glycerol 3-phosphate + NAD; catalyst: Glycerol-3-phosphate dehydrogenase [NAD(+)], cytoplasmic (GPD1)
2. Decanoyl-CoA + Glycerol 3-phosphate => Coenzyme A + LysoPA(10:0/0:0); catalyst: Glycerol-3-phosphate acyltransferase (GPAM), glycerol-3-phosphate acyltransferase
3. LysoPA(10:0/0:0) + Anteisotridecanoyl-CoA => Coenzyme A + PA(10:0/a-13:0); catalyst: 1-Acyl-sn-glycerol-3-phosphate acyltransferase epsilon

References:
PMID 16678169, PMID 21173190, PMID 22409430, PMID 16460752